AGORA2 Streptococcus agalactiae GB00888: Tryptophan metabolism
Organism: Streptococcus agalactiae GB00888
6 reactions and 6 genes.

- 5-hydroxy-L-tryptophan + H+ => CO2 + Serotonin in the cytosol. 5-Hydroxy-L-Tryptophan Decarboxy-Lyase (EC 4.1.1.28), encoded by WP_000019267.1 or SAG0346_RS115770.
- 5-hydroxykynurenine + H+ => 5-Hydroxykynurenamine + CO2 in the cytosol. 5-Hydroxykynurenamine Decarboxy-Lyase (EC 4.1.1.28), encoded by SAG0346_RS115770 or WP_000019267.1.
- 2 Acetyl-CoA <=> Acetoacetyl-CoA + CoA in the cytosol. Acetyl Coenzyme A C-Acetyltransferase (EC 2.3.1.9), encoded by SAG0346_RS111985 or (WP_000796107.1 or SAG0346_RS111985).
- 5-(beta-Formylethyl)-4,6-dihydroxypicolinate + H2O + NADP+ <=> 5-(beta-Carboxyethyl)-4,6-dihydroxypicolinate + 2 H+ + NADPH in the cytosol. 5-(2-Formylethyl)-4,6-dihydroxypicolinate: NADP+ Oxidoreductase, encoded by WP_000542442.1 or SAG0346_RS111340.
- 5-(beta-Formylethyl)-4,6-dihydroxypicolinate + H2O + NAD+ <=> 5-(beta-Carboxyethyl)-4,6-dihydroxypicolinate + 2 H+ + NADH in the cytosol. 5-(2-Formylethyl)-4,6-dihydroxypicolinate: NAD+ Oxidoreductase, encoded by SAG0346_RS111340 or WP_000542442.1.
- H+ + L-tryptophan => CO2 + Tryptamine in the cytosol. L-Tryptophan Decarboxy-Lyase (EC 4.1.1.28), encoded by SAG0346_RS115770 or WP_000019267.1.